Pathway: Peptidoglycan biosynthesis - Erythrobacter sp. KY5
KEGG pathway erk00550
Organism: Erythrobacter sp. KY5 (Prokaryotes > Bacteria > Alphaproteobacteria > Erythrobacter)
Projected from a reference pathway through KEGG orthologs, so not all of it need apply to this organism.
Only part of this genome's gene assignments is listed here.
Class: Metabolism > Glycan biosynthesis and metabolism

Reactions
  UDP-N-acetyl-alpha-D-glucosamine => UDP-N-acetyl-3-(1-carboxyvinyl)-D-glucosamine. Phosphoenolpyruvate + UDP-N-acetyl-alpha-D-glucosamine <=> UDP-N-acetyl-3-(1-carboxyvinyl)-D-glucosamine + Orthophosphate (R00660, EC 2.5.1.7). Catalysed by UDP-N-acetylglucosamine 1-carboxyvinyltransferase: murA (CD351_02845).
  UDP-N-acetyl-3-(1-carboxyvinyl)-D-glucosamine => UDP-N-acetylmuramate. UDP-N-acetylmuramate + NAD+ <=> UDP-N-acetyl-3-(1-carboxyvinyl)-D-glucosamine + NADH + H+ (R03191, EC 1.3.1.98). Catalysed by UDP-N-acetylmuramate dehydrogenase: CD351_06135.
  UDP-N-acetylmuramate => UDP-N-acetylmuramoyl-L-alanine. ATP + UDP-N-acetylmuramate + L-Alanine <=> ADP + Orthophosphate + UDP-N-acetylmuramoyl-L-alanine (R03193, EC 6.3.2.8). Catalysed by UDP-N-acetylmuramate--alanine ligase: CD351_06130, CD351_11210.
  UDP-N-acetylmuramoyl-L-alanine => UDP-N-acetylmuramoyl-L-alanyl-D-glutamate. ATP + UDP-N-acetylmuramoyl-L-alanine + D-Glutamate <=> ADP + Orthophosphate + UDP-N-acetylmuramoyl-L-alanyl-D-glutamate (R02783, EC 6.3.2.9). Catalysed by UDP-N-acetylmuramoylalanine--D-glutamate ligase: murD (CD351_06115).
  UDP-N-acetylmuramoyl-L-alanyl-gamma-D-glutamyl-L-lysine + D-Alanyl-D-alanine => UDPMurNAc(oyl-L-Ala-D-gamma-Glu-L-Lys-D-Ala-D-Ala). ATP + UDP-N-acetylmuramoyl-L-alanyl-gamma-D-glutamyl-L-lysine + D-Alanyl-D-alanine <=> ADP + Orthophosphate + UDPMurNAc(oyl-L-Ala-D-gamma-Glu-L-Lys-D-Ala-D-Ala) (R04573, EC 6.3.2.10). Catalysed by UDP-N-acetylmuramoyl-tripeptide--D-alanyl-D-alanine ligase: CD351_06105.
  UDPMurNAc(oyl-L-Ala-D-gamma-Glu-L-Lys-D-Ala-D-Ala) + di-trans,poly-cis-Undecaprenyl phosphate => MurAc(oyl-L-Ala-D-gamma-Glu-L-Lys-D-Ala-D-Ala)-diphospho-undecaprenol. UDPMurNAc(oyl-L-Ala-D-gamma-Glu-L-Lys-D-Ala-D-Ala) + di-trans,poly-cis-Undecaprenyl phosphate <=> UMP + MurAc(oyl-L-Ala-D-gamma-Glu-L-Lys-D-Ala-D-Ala)-diphospho-undecaprenol (R05629, EC 2.7.8.13). Catalysed by phospho-N-acetylmuramoyl-pentapeptide-transferase: CD351_06110.
  MurAc(oyl-L-Ala-D-gamma-Glu-L-Lys-D-Ala-D-Ala)-diphospho-undecaprenol => Undecaprenyl-diphospho-N-acetylmuramoyl-(N-acetylglucosamine)-L-alanyl-gamma-D-glutamyl-L-lysyl-D-alanyl-D-alanine. MurAc(oyl-L-Ala-D-gamma-Glu-L-Lys-D-Ala-D-Ala)-diphospho-undecaprenol + UDP-N-acetyl-alpha-D-glucosamine <=> Undecaprenyl-diphospho-N-acetylmuramoyl-(N-acetylglucosamine)-L-alanyl-gamma-D-glutamyl-L-lysyl-D-alanyl-D-alanine + UDP (R05662, EC 2.4.1.227). Catalysed by UDP-N-acetylglucosamine--N-acetylmuramyl-(pentapeptide) pyrophosphoryl-undecaprenol N-acetylglucosamine transferase: murG (CD351_06125).
  UDP-N-acetylmuramoyl-L-alanyl-D-glutamate => UDP-N-acetylmuramoyl-L-alanyl-gamma-D-glutamyl-meso-2,6-diaminopimelate. ATP + UDP-N-acetylmuramoyl-L-alanyl-D-glutamate + meso-2,6-Diaminoheptanedioate <=> ADP + Orthophosphate + UDP-N-acetylmuramoyl-L-alanyl-gamma-D-glutamyl-meso-2,6-diaminopimelate (R02788, EC 6.3.2.13). Catalysed by UDP-N-acetylmuramoyl-L-alanyl-D-glutamate--2,6-diaminopimelate ligase: CD351_06100.
  UDP-N-acetylmuramoyl-L-alanyl-gamma-D-glutamyl-meso-2,6-diaminopimelate + D-Alanyl-D-alanine => UDP-N-acetylmuramoyl-L-alanyl-D-glutamyl-6-carboxy-L-lysyl-D-alanyl-D-alanine. ATP + UDP-N-acetylmuramoyl-L-alanyl-gamma-D-glutamyl-meso-2,6-diaminopimelate + D-Alanyl-D-alanine <=> ADP + Orthophosphate + UDP-N-acetylmuramoyl-L-alanyl-D-glutamyl-6-carboxy-L-lysyl-D-alanyl-D-alanine (R04617, EC 6.3.2.10). Catalysed by UDP-N-acetylmuramoyl-tripeptide--D-alanyl-D-alanine ligase: CD351_06105.
  UDP-N-acetylmuramoyl-L-alanyl-D-glutamyl-6-carboxy-L-lysyl-D-alanyl-D-alanine + di-trans,poly-cis-Undecaprenyl phosphate => Undecaprenyl-diphospho-N-acetylmuramoyl-L-alanyl-D-glutamyl-meso-2,6-diaminopimeloyl-D-alanyl-D-alanine. UDP-N-acetylmuramoyl-L-alanyl-D-glutamyl-6-carboxy-L-lysyl-D-alanyl-D-alanine + di-trans,poly-cis-Undecaprenyl phosphate <=> UMP + Undecaprenyl-diphospho-N-acetylmuramoyl-L-alanyl-D-glutamyl-meso-2,6-diaminopimeloyl-D-alanyl-D-alanine (R05630, EC 2.7.8.13). Catalysed by phospho-N-acetylmuramoyl-pentapeptide-transferase: CD351_06110.
  Undecaprenyl-diphospho-N-acetylmuramoyl-L-alanyl-D-glutamyl-meso-2,6-diaminopimeloyl-D-alanyl-D-alanine => Undecaprenyl-diphospho-N-acetylmuramoyl-(N-acetylglucosamine)-L-alanyl-D-glutamyl-meso-2,6-diaminopimeloyl-D-alanyl-D-alanine. Undecaprenyl-diphospho-N-acetylmuramoyl-L-alanyl-D-glutamyl-meso-2,6-diaminopimeloyl-D-alanyl-D-alanine + UDP-N-acetyl-alpha-D-glucosamine <=> Undecaprenyl-diphospho-N-acetylmuramoyl-(N-acetylglucosamine)-L-alanyl-D-glutamyl-meso-2,6-diaminopimeloyl-D-alanyl-D-alanine + UDP (R05032, EC 2.4.1.227). Catalysed by UDP-N-acetylglucosamine--N-acetylmuramyl-(pentapeptide) pyrophosphoryl-undecaprenol N-acetylglucosamine transferase: murG.
  UDP-N-acetyl-3-(1-carboxyvinyl)-D-glucosamine => UDP-N-acetylmuramate. UDP-N-acetylmuramate + NADP+ <=> UDP-N-acetyl-3-(1-carboxyvinyl)-D-glucosamine + NADPH + H+ (R03192, EC 1.3.1.98). Catalysed by UDP-N-acetylmuramate dehydrogenase: CD351_06135.
  D-Alanine <=> D-Alanyl-D-alanine. ATP + 2 D-Alanine <=> ADP + Orthophosphate + D-Alanyl-D-alanine (R01150, EC 6.3.2.4). Catalysed by D-alanine-D-alanine ligase: CD351_06140, CD351_10660.
  trans,trans-Farnesyl diphosphate => di-trans,poly-cis-Undecaprenyl diphosphate. trans,trans-Farnesyl diphosphate + 8 Isopentenyl diphosphate <=> di-trans,poly-cis-Undecaprenyl diphosphate + 8 Diphosphate (R06447, EC 2.5.1.31). Catalysed by undecaprenyl diphosphate synthase: uppS (CD351_07880).
  di-trans,poly-cis-Undecaprenyl diphosphate => di-trans,poly-cis-Undecaprenyl phosphate. di-trans,poly-cis-Undecaprenyl diphosphate + H2O <=> di-trans,poly-cis-Undecaprenyl phosphate + Orthophosphate (R05627, EC 3.6.1.27). Catalysed by undecaprenyl-diphosphatase: CD351_03045.

Other genes on the map
  CD351_06095: peptidoglycan glycosyltransferase [K03587; EC 3.4.16.4]
  CD351_05475: monofunctional biosynthetic peptidoglycan transglycosylase [K03814; EC 2.4.99.28]
  CD351_04030: penicillin-binding protein [K05366; EC 2.4.99.28, 3.4.16.4]
  CD351_07115: penicillin-binding protein [K05366; EC 2.4.99.28, 3.4.16.4]
  CD351_10640: penicillin-binding protein [K05366; EC 2.4.99.28, 3.4.16.4]
  mrdA (CD351_09690): penicillin-binding protein 2 [K05515; EC 3.4.16.4]
  CD351_10125: D-alanyl-D-alanine carboxypeptidase [K07258; EC 3.4.16.4]
